Urea cycle in Salmonella enterica subsp enterica serovar Tennessee str CDC07 0191
Subsystem of AGORA2 Salmonella enterica subsp enterica serovar Tennessee str CDC07 0191, a genome-scale metabolic model of Salmonella enterica subsp enterica serovar Tennessee str CDC07 0191, version 2.01. It holds 7 reactions and 10 genes.

- Acetyl-CoA + L-glutamate => N-acetyl-L-glutamate(2-) + CoA + H+ in the cytosol. N-acetylglutamate synthase (EC 2.3.1.1), encoded by 573395.3.285_1.peg.
- N(2)-acetyl-L-ornithine + H2O <=> Acetate + Ornithine in the cytosol. Acetylornithine deacetylase, reversible (EC 3.5.1.14, 3.5.1.16), encoded by 573395.3.1460_10.peg or 573395.3.4306_8.peg or 573395.3.62_14.peg.
- Carbamoyl phosphate + Ornithine <=> L-citrulline + H+ + phosphate in the cytosol. ornithine carbamoyltransferase (EC 2.1.3.3), encoded by 573395.3.1181_21.peg or 573395.3.1185_21.peg.
- H+ + Ornithine => CO2 + Putrescine in the cytosol. Ornithine Decarboxylase (EC 4.1.1.17), encoded by Z027_RS0104210 or Z027_RS0116355.
- S-Adenosylmethioninamine + Putrescine => 5-Methylthioadenosine + H+ + Spermidine in the cytosol. Spermidine Synthase (EC 2.5.1.16), encoded by Z027_RS0119155.
- 2-acetamido-5-oxopentanoate + NADP+ + phosphate <=> N-acetyl-L-gamma-glutamyl phosphate(3-) + H+ + NADPH in the cytosol. N-acetyl-g-glutamyl-phosphate reductase (EC 1.2.1.38), encoded by 573395.3.2916.peg.
- L-Glutamate 5-semialdehyde => 1-Pyrroline-5-carboxylate + H2O + H+ in the cytosol. L-Glutamate 5-Semialdehyde Dehydratase (Spontaneous), no gene assigned.